One subsystem of GCA_900447045.1 (dienerlab/2026_strain_course), a genome-scale metabolic model of an organism or community that the file does not name: 13 reactions and 27 genes.

1. ATP phosphohydrolase (disaccharide-importing), EC 7.5.2.2
   H2O [cytosol] + ATP [cytosol] + LACT [extracellular space] -> Phosphate [cytosol] + H+ [cytosol] + ADP [cytosol] + LACT [cytosol]
   Genes: UAWH01000014_1_1110 or UAWH01000014_1_349 or UAWH01000014_1_737

2. Lactose galactohydrolase, EC 3.2.1.108
   H2O + LACT -> D-Glucose + Galactose  (cytosol)
   Genes: UAWH01000005_1_277 or UAWH01000005_1_278 or UAWH01000005_1_342 or UAWH01000005_1_357 or UAWH01000005_1_436 or UAWH01000005_1_587 or UAWH01000005_1_97 or UAWH01000014_1_1016 or UAWH01000014_1_1048 or UAWH01000014_1_1067 or UAWH01000014_1_1170 or UAWH01000014_1_1174 or UAWH01000014_1_139 or UAWH01000014_1_298 or UAWH01000014_1_393 or UAWH01000014_1_496 or UAWH01000014_1_516 or UAWH01000014_1_882 or UAWH01000014_1_965 or UAWH01000015_1_117 or UAWH01000015_1_76 or UAWH01000016_1_253 or UAWH01000017_1_132 or UAWH01000018_1_222

3. Lactose galactohydrolase, EC 3.2.1.108
   H2O + LACT -> Galactose + ALPHA-D-GLUCOSE  (cytosol)
   Genes: UAWH01000005_1_277 or UAWH01000005_1_278 or UAWH01000005_1_342 or UAWH01000005_1_357 or UAWH01000005_1_436 or UAWH01000005_1_587 or UAWH01000005_1_97 or UAWH01000014_1_1016 or UAWH01000014_1_1048 or UAWH01000014_1_1067 or UAWH01000014_1_1170 or UAWH01000014_1_1174 or UAWH01000014_1_139 or UAWH01000014_1_298 or UAWH01000014_1_393 or UAWH01000014_1_496 or UAWH01000014_1_516 or UAWH01000014_1_882 or UAWH01000014_1_965 or UAWH01000015_1_117 or UAWH01000015_1_76 or UAWH01000016_1_253 or UAWH01000017_1_132 or UAWH01000018_1_222

4. Lactose galactohydrolase, EC 3.2.1.108
   H2O + LACT -> beta D-Galactose + ALPHA-D-GLUCOSE  (cytosol)
   Genes: UAWH01000014_1_1016 or UAWH01000014_1_139 or UAWH01000014_1_496 or UAWH01000014_1_965

5. Lactase, EC 3.2.1.108
   H2O + LACT -> beta-D-Glucose + beta D-Galactose  (cytosol)
   Genes: UAWH01000014_1_1016 or UAWH01000014_1_139 or UAWH01000014_1_496 or UAWH01000014_1_965

6. ATP phosphohydrolase (disaccharide-importing), EC 7.5.2.1
   H2O [cytosol] + ATP [cytosol] + Amylotriose [extracellular space] -> Phosphate [cytosol] + H+ [cytosol] + ADP [cytosol] + Amylotriose [cytosol]
   Genes: UAWH01000014_1_1110 or UAWH01000014_1_349 or UAWH01000014_1_737

7. ATP phosphohydrolase (disaccharide-importing), EC 7.5.2.2
   H2O [cytosol] + ATP [cytosol] + Maltoheptaose [extracellular space] -> Phosphate [cytosol] + H+ [cytosol] + ADP [cytosol] + Maltoheptaose [cytosol]
   Genes: UAWH01000014_1_1110 or UAWH01000014_1_349 or UAWH01000014_1_737

8. ATP phosphohydrolase (disaccharide-importing), EC 3.6.3.18
   H2O [cytosol] + ATP [cytosol] + TRHL [extracellular space] -> Phosphate [cytosol] + H+ [cytosol] + ADP [cytosol] + TRHL [cytosol]
   Genes: UAWH01000014_1_1110 or UAWH01000014_1_349 or UAWH01000014_1_737

9. ATP phosphohydrolase (disaccharide-importing), EC 3.6.3.18
   H2O [cytosol] + ATP [cytosol] + Stachyose [extracellular space] -> Phosphate [cytosol] + H+ [cytosol] + ADP [cytosol] + Stachyose [cytosol]
   Genes: UAWH01000014_1_1110 or UAWH01000014_1_349 or UAWH01000014_1_737

10. ATP phosphohydrolase (lbeta-lactose importing), EC 7.5.2.2
   H2O [cytosol] + ATP [cytosol] + beta-Lactose [extracellular space] -> Phosphate [cytosol] + H+ [cytosol] + ADP [cytosol] + beta-Lactose [cytosol]
   Genes: UAWH01000014_1_1110 or UAWH01000014_1_349 or UAWH01000014_1_737

11. Lactose galactohydrolase, EC 3.2.1.108
   H2O + beta-Lactose -> beta-D-Glucose + beta D-Galactose  (cytosol)
   Genes: UAWH01000014_1_1016 or UAWH01000014_1_139 or UAWH01000014_1_496 or UAWH01000014_1_965

12. Lactose galactohydrolase, EC 3.2.1.108
   H2O + beta-Lactose -> D-Glucose + Galactose  (cytosol)
   Genes: UAWH01000014_1_1016 or UAWH01000014_1_139 or UAWH01000014_1_496 or UAWH01000014_1_965

13. Lacto-N-biose ABC transporter, EC 7.5.2.2
   H2O [cytosol] + ATP [cytosol] + Lacto-N-biose [extracellular space] -> Phosphate [cytosol] + H+ [cytosol] + ADP [cytosol] + Lacto-N-biose [cytosol]
   Genes: UAWH01000014_1_1110 or UAWH01000014_1_349 or UAWH01000014_1_737

Subsystem: LNT-DEGRADATION